# Nitrotoluene degradation - Rhizobium etli CFN 42
KEGG pathway ret00633
Organism: Rhizobium etli CFN 42 (Prokaryotes > Bacteria > Alphaproteobacteria > Rhizobium)
Genes are placed on KEGG's reference pathway by orthology. The organism may not use every step.
Class: Metabolism > Xenobiotics biodegradation and metabolism

[Reactions]
* Trinitrotoluene => 4-Hydroxylamino-2,6-dinitrotoluene. Trinitrotoluene + 2 NADPH + 2 H+ <=> 4-Hydroxylamino-2,6-dinitrotoluene + 2 NADP+ + H2O (R08014, EC 1.-.-.-). Catalysed by N-ethylmaleimide reductase: nerA (RHE_CH02979).
* Trinitrotoluene => 4-Hydroxylamino-2,6-dinitrotoluene. Trinitrotoluene + 2 NADH + 2 H+ <=> 4-Hydroxylamino-2,6-dinitrotoluene + 2 NAD+ + H2O (R08017, EC 1.-.-.-). Catalysed by N-ethylmaleimide reductase: nerA.
* Trinitrotoluene => 2-Hydroxylamino-4,6-dinitrotoluene. Trinitrotoluene + 2 NADH + 2 H+ <=> 2-Hydroxylamino-4,6-dinitrotoluene + 2 NAD+ + H2O (R08042, EC 1.-.-.-). Catalysed by N-ethylmaleimide reductase: nerA.
